Cardiolipin Biosynthesis CL(18:0/20:2(11Z,14Z)/18:0/18:1(9Z)) (SMP0650934)

Organism: Rattus norvegicus
Category: Metabolite Pathway / Metabolic
Propagated by homology from SMP0213027

Description
Cardiolipin (CL) is an important component of the inner mitochondrial membrane where it constitutes about 20% of the total lipid composition. It is essential for the optimal function of numerous enzymes that are involved in mitochondrial energy metabolism (Wikipedia). Cardiolipin biosynthesis occurs mainly in the mitochondria, but there also exists an alternative synthesis route for CDP-diacylglycerol that takes place in the endoplasmic reticulum. This second route may supplement this pathway. All membrane-localized enzymes are coloured dark green in the image. First, dihydroxyacetone phosphate (or glycerone phosphate) from glycolysis is used by the cytosolic enzyme glycerol-3-phosphate dehydrogenase [NAD(+)] to synthesize sn-glycerol 3-phosphate. Second, the mitochondrial outer membrane enzyme glycerol-3-phosphate acyltransferase esterifies an acyl-group to the sn-1 position of sn-glycerol 3-phosphate to form 1-acyl-sn-glycerol 3-phosphate (lysophosphatidic acid or LPA). Third, the enzyme 1-acyl-sn-glycerol-3-phosphate acyltransferase converts LPA into phosphatidic acid (PA or 1,2-diacyl-sn-glycerol 3-phosphate) by esterifying an acyl-group to the sn-2 position of the glycerol backbone. PA is then transferred to the inner mitochondrial membrane to continue cardiolipin synthesis. Fourth, magnesium-dependent phosphatidate cytidylyltransferase catalyzes the conversion of PA into CDP-diacylglycerol. Fifth, CDP-diacylglycerol--glycerol-3-phosphate 3-phosphatidyltransferase synthesizes phosphatidylglycerophosphate (PGP). Sixth, phosphatidylglycerophosphatase and protein-tyrosine phosphatase dephosphorylates PGP to form phosphatidylglycerol (PG). Last, cardiolipin synthase catalyzes the synthesis of cardiolipin by transferring a phosphatidyl group from a second CDP-diacylglycerol to PG. It requires a divalent metal cation cofactor.

References
PMID 15057822, PMID 22673903, PMID 15489334, PMID 15632090